# Carbon fixation pathways in prokaryotes - Citrobacter sp. Y3
KEGG pathway ciy00720
Organism: Citrobacter sp. Y3 (Prokaryotes > Bacteria > Enterobacteria > Citrobacter)
Derived from the reference map by orthology, which does not show that the pathway is active here.
Only part of this genome's gene assignments is listed here.
Class: Metabolism > Energy metabolism

[Phosphate acetyltransferase-acetate kinase pathway, acetyl-CoA => acetate (module M00579, complete in this genome)]
Step 1: Acetyl-CoA <=> Acetyl phosphate. Acetyl-CoA + Orthophosphate <=> CoA + Acetyl phosphate (R00230, EC 2.3.1.8). Catalysed by phosphate acetyltransferase: pta (HAP28_17315).
Step 2: Acetyl phosphate <=> Acetate. ATP + Acetate <=> ADP + Acetyl phosphate (R00315, EC 2.7.2.1). Catalysed by acetate kinase: ackA (HAP28_17310).

[Reductive citrate cycle (Arnon-Buchanan cycle) (module M00173, partly present)]
Step 1: Acetyl-CoA => Pyruvate. 2 Reduced ferredoxin + Acetyl-CoA + CO2 + 2 H+ <=> 2 Oxidized ferredoxin + Pyruvate + CoA (R01196, EC 1.2.7.1). Catalysed by pyruvate-ferredoxin/flavodoxin oxidoreductase: nifJ (HAP28_12570). Alternatively: Pyruvate + CoA + Oxidized flavodoxin <=> Acetyl-CoA + CO2 + Reduced flavodoxin (R10866, EC 1.2.8.1). Catalysed by pyruvate-ferredoxin/flavodoxin oxidoreductase: nifJ.
Step 2: Pyruvate => Phosphoenolpyruvate. ATP + Pyruvate + H2O <=> AMP + Phosphoenolpyruvate + Orthophosphate (R00199, EC 2.7.9.2). Catalysed by pyruvate, water dikinase: ppsA (HAP28_11045).
Step 3: Phosphoenolpyruvate => Oxaloacetate. Orthophosphate + Oxaloacetate <=> H2O + Phosphoenolpyruvate + CO2 (R00345, EC 4.1.1.31). Catalysed by phosphoenolpyruvate carboxylase: ppc (HAP28_23765).
Step 4: Oxaloacetate => (S)-Malate. (S)-Malate + NAD+ <=> Oxaloacetate + NADH + H+ (R00342, EC 1.1.1.37). Catalysed by malate dehydrogenase: mdh (HAP28_02645).
Step 5: (S)-Malate <=> Fumarate. (S)-Malate <=> Fumarate + H2O (R01082, EC 4.2.1.2). Catalysed by fumarate hydratase D: fumD (HAP28_11235); fumarate hydratase, class I: fumB (HAP28_11565); fumarate hydratase, class II: fumC (HAP28_11570); fumarate hydratase E: HAP28_04830.
Step 6: Fumarate <=> Succinate. Quinone + Succinate <=> Hydroquinone + Fumarate (R02164, EC 1.3.5.1). Catalysed by succinate dehydrogenase flavoprotein subunit: sdhA (HAP28_08125); succinate dehydrogenase iron-sulfur subunit: sdhB (HAP28_08130); succinate dehydrogenase cytochrome b subunit: sdhC (HAP28_08115); succinate dehydrogenase membrane anchor subunit: sdhD (HAP28_08120); succinate dehydrogenase flavoprotein subunit: frdA (HAP28_22470); succinate dehydrogenase iron-sulfur subunit: frdB (HAP28_22475); succinate dehydrogenase subunit C: frdC (HAP28_22480); succinate dehydrogenase subunit D: frdD (HAP28_22485).
Step 7: Succinate => Succinyl-CoA. ATP + Succinate + CoA <=> ADP + Orthophosphate + Succinyl-CoA (R00405, EC 6.2.1.5). Catalysed by succinyl-CoA synthetase alpha subunit: sucD (HAP28_08150); succinyl-CoA synthetase beta subunit: sucC (HAP28_08145).
Step 8: Succinyl-CoA => 2-Oxoglutarate. Reaction R01197.
Step 9: 2-Oxoglutarate => Isocitrate. Isocitrate + NADP+ <=> 2-Oxoglutarate + CO2 + NADPH + H+ (R00267, EC 1.1.1.42). Catalysed by isocitrate dehydrogenase: icd (HAP28_10565).
Step 10: Isocitrate => cis-Aconitate. Isocitrate <=> cis-Aconitate + H2O (R01900, EC 4.2.1.3). Catalysed by aconitate hydratase 2 / 2-methylisocitrate dehydratase: acnB (HAP28_05575); aconitate hydratase A / 2-methylisocitrate dehydratase: acnA (HAP28_12945).
Step 11: cis-Aconitate => Citrate. Citrate <=> cis-Aconitate + H2O (R01325, EC 4.2.1.3). Catalysed by aconitate hydratase 2 / 2-methylisocitrate dehydratase: acnB; aconitate hydratase A / 2-methylisocitrate dehydratase: acnA.
Step 12: Citrate => (3S)-Citryl-CoA. Reaction R01322.
Step 13: (3S)-Citryl-CoA => Oxaloacetate + Acetyl-CoA. Reaction R00354.

[Further reactions]
- Acetyl-CoA => Malonyl-CoA. ATP + Acetyl-CoA + HCO3- <=> ADP + Orthophosphate + Malonyl-CoA (R00742, EC 6.4.1.2). Catalysed by acetyl-CoA carboxylase, biotin carboxylase subunit: accC (HAP28_02540); acetyl-CoA carboxylase carboxyl transferase subunit beta: accD (HAP28_17415); acetyl-CoA carboxylase biotin carboxyl carrier protein: accB (HAP28_02545).
- (R)-Methylmalonyl-CoA <=> Succinyl-CoA (R00833, EC 5.4.99.2). Catalysed by methylmalonyl-CoA mutase: scpA (HAP28_08430).
- CO2 => Formate. CO2 + Hydrogen <=> Formate (R12754, EC 1.17.98.5). Catalysed by formate dehydrogenase (hydrogenase) / hydrogen-dependent carbon dioxide reductase: fdhF (HAP28_10605), fdhF (HAP28_22960).
- 10-Formyltetrahydrofolate => 5,10-Methenyltetrahydrofolate. 5,10-Methenyltetrahydrofolate + H2O <=> 10-Formyltetrahydrofolate + H+ (R01655, EC 3.5.4.9). Catalysed by methylenetetrahydrofolate dehydrogenase (NADP+) / methenyltetrahydrofolate cyclohydrolase: folD (HAP28_07245).
- 5,10-Methenyltetrahydrofolate => 5,10-Methylenetetrahydrofolate. 5,10-Methylenetetrahydrofolate + NADP+ <=> 5,10-Methenyltetrahydrofolate + NADPH (R01220, EC 1.5.1.5). Catalysed by methylenetetrahydrofolate dehydrogenase (NADP+) / methenyltetrahydrofolate cyclohydrolase: folD.
- 5,10-Methylenetetrahydrofolate => 5-Methyltetrahydrofolate. 5-Methyltetrahydrofolate + NAD+ <=> 5,10-Methylenetetrahydrofolate + NADH + H+ (R07168, EC 1.5.1.54). Catalysed by methylenetetrahydrofolate reductase (NADH): metF (HAP28_23830).
- Acetate => Acetyl-CoA. ATP + Acetate + CoA <=> AMP + Diphosphate + Acetyl-CoA (R00235, EC 6.2.1.1). Catalysed by acetyl-CoA synthetase: acs (HAP28_23010).

[Modules complete in this genome]
- Phosphate acetyltransferase-acetate kinase pathway, acetyl-CoA => acetate (M00579)
